F_nucleatum_subsp_vincentii (behzadk/ParaGEM): Glycerophospholipid metabolism
Organism: an organism or community that the file does not name
114 reactions and 14 genes.
The model file names no subsystems; reactions are grouped by the subsystem or pathway that their identifiers have in BiGG, VMH, KEGG or MetaCyc, so a group may be only a fragment of its pathway.

1. Acyl-(acyl carrier protein):phosphate acyltransferase (C12:0)
   Dodecanoyl-ACP (n-C12:0ACP) + H+ + Phosphate -> Acyl carrier protein + Dodecanoly-phosphate (n-C12:0)  (cytosol)
   Genes: EAA23443_1

2. Acyl-phosphate:glycerol-3-phosphate acyltransferase (C12:0)
   Dodecanoly-phosphate (n-C12:0) + Glycerol 3-phosphate -> 1-dodecanoyl-sn-glycerol 3-phosphate + H+ + Phosphate  (cytosol)
   Genes: EAA23381_1

3. 1-tetradecanoyl-sn-glycerol 3-phosphate O-acyltransferase (n-C12:0), EC 2.3.1.51
   1-dodecanoyl-sn-glycerol 3-phosphate + Dodecanoyl-ACP (n-C12:0ACP) -> Acyl carrier protein + 1,2-didodecanoyl-sn-glycerol 3-phosphate  (cytosol)

4. CDP-diacylglycerol synthetase (n-C12:0), EC 2.7.7.41
   CTP + H+ + 1,2-didodecanoyl-sn-glycerol 3-phosphate -> CDP-1,2-didodecanoylglycerol + Diphosphate  (cytosol)
   Genes: EAA23502_1 or EAA23969_1

5. Phosphatidylglycerol synthase (n-C12:0), EC 2.7.8.5
   CDP-1,2-didodecanoylglycerol + Glycerol 3-phosphate -> CMP + H+ + Phosphatidylglycerophosphate (didodecanoyl, n-C12:0)  (cytosol)
   Genes: EAA24363_1

6. Phosphatidylglycerol phosphate phosphatase (n-C14:0), EC 3.1.3.27
   H2O + Phosphatidylglycerophosphate (didodecanoyl, n-C12:0) -> Phosphatidylglycerol (didodecanoyl, n-C12:0) + Phosphate  (cytosol)
   Genes: EAA25257_1

7. Phosphatidylserine syntase (n-C12:0), EC 2.7.8.8
   CDP-1,2-didodecanoylglycerol + L-Serine -> CMP + H+ + Phosphatidylserine (didodecanoyl, n-C12:0)  (cytosol)
   Genes: EAA23279_1

8. Phosphatidylserine decarboxylase (n-C12:0), EC 4.1.1.65
   H+ + Phosphatidylserine (didodecanoyl, n-C12:0) -> CO2 + Phosphatidylethanolamine (didodecanoyl, n-C12:0)  (cytosol)
   Genes: EAA23721_1

9. Acyl-(acyl carrier protein):phosphate acyltransferase (C14:0)
   H+ + Myristoyl-ACP (n-C14:0ACP) + Phosphate -> Acyl carrier protein + Tetradecanoyl-phosphate (n-C14:0)  (cytosol)
   Genes: EAA23443_1

10. Acyl-phosphate:glycerol-3-phosphate acyltransferase (C14:0)
   Glycerol 3-phosphate + Tetradecanoyl-phosphate (n-C14:0) -> 1-tetradecanoyl-sn-glycerol 3-phosphate + H+ + Phosphate  (cytosol)
   Genes: EAA23381_1

11. 1-tetradecanoyl-sn-glycerol 3-phosphate O-acyltransferase (n-C14:0), EC 2.3.1.51
   1-tetradecanoyl-sn-glycerol 3-phosphate + Myristoyl-ACP (n-C14:0ACP) -> Acyl carrier protein + 1,2-ditetradecanoyl-sn-glycerol 3-phosphate  (cytosol)

12. CDP-diacylglycerol synthetase (n-C14:0), EC 2.7.7.41
   CTP + H+ + 1,2-ditetradecanoyl-sn-glycerol 3-phosphate -> CDP-1,2-ditetradecanoylglycerol + Diphosphate  (cytosol)
   Genes: EAA23502_1 or EAA23969_1

13. Phosphatidylglycerol synthase (n-C14:0)
   CDP-1,2-ditetradecanoylglycerol + Glycerol 3-phosphate -> CMP + H+ + Phosphatidylglycerophosphate (ditetradecanoyl, n-C14:0)  (cytosol)
   Genes: EAA24363_1

14. Phosphatidylglycerol phosphate phosphatase (n-C14:0)
   H2O + Phosphatidylglycerophosphate (ditetradecanoyl, n-C14:0) -> Phosphatidylglycerol (ditetradecanoyl, n-C14:0) + Phosphate  (cytosol)
   Genes: EAA25257_1

15. Phosphatidylserine syntase (n-C14:0)
   CDP-1,2-ditetradecanoylglycerol + L-Serine -> CMP + H+ + Phosphatidylserine (ditetradecanoyl, n-C14:0)  (cytosol)
   Genes: EAA23279_1

16. Phosphatidylserine decarboxylase (n-C14:0)
   H+ + Phosphatidylserine (ditetradecanoyl, n-C14:0) -> CO2 + Phosphatidylethanolamine (ditetradecanoyl, n-C14:0)  (cytosol)
   Genes: EAA23721_1

17. Acyl-(acyl carrier protein):phosphate acyltransferase (C14:1)
   H+ + Phosphate + Cis-tetradec-7-enoyl-[acyl-carrier protein] (n-C14:1) -> Acyl carrier protein + Tetradecanoyl-phosphate (n-C14:1)  (cytosol)
   Genes: EAA23443_1

18. Acyl-phosphate:glycerol-3-phosphate acyltransferase (C14:1)
   Glycerol 3-phosphate + Tetradecanoyl-phosphate (n-C14:1) -> 1-tetradec-7-enoyl-sn-glycerol 3-phosphate + H+ + Phosphate  (cytosol)
   Genes: EAA23381_1

19. 1-tetradec-7-enoyl-sn-glycerol 3-phosphate O-acyltransferase (n-C14:1), EC 2.3.1.51
   1-tetradec-7-enoyl-sn-glycerol 3-phosphate + Cis-tetradec-7-enoyl-[acyl-carrier protein] (n-C14:1) -> Acyl carrier protein + 1,2-ditetradec-7-enoyl-sn-glycerol 3-phosphate  (cytosol)

20. CDP-diacylglycerol synthetase (n-C14:1), EC 2.7.7.41
   CTP + H+ + 1,2-ditetradec-7-enoyl-sn-glycerol 3-phosphate -> CDP-1,2-ditetradec-7-enoylglycerol + Diphosphate  (cytosol)
   Genes: EAA23502_1

21. Phosphatidylglycerol synthase (n-C14:1)
   CDP-1,2-ditetradec-7-enoylglycerol + Glycerol 3-phosphate -> CMP + H+ + Phosphatidylglycerophosphate (ditetradec-7-enoyl, n-C14:1)  (cytosol)

22. Phosphatidylglycerol phosphate phosphatase (n-C14:1)
   H2O + Phosphatidylglycerophosphate (ditetradec-7-enoyl, n-C14:1) -> Phosphatidylglycerol (ditetradec-7-enoyl, n-C14:1) + Phosphate  (cytosol)
   Genes: EAA25257_1

23. Acyl-(acyl carrier protein):phosphate acyltransferase (C16:0)
   H+ + Palmitoyl-ACP (n-C16:0ACP) + Phosphate -> Acyl carrier protein + Hexadecanoyl-phosphate (n-C16:0)  (cytosol)
   Genes: EAA23443_1

24. Acyl-phosphate:glycerol-3-phosphate acyltransferase (C16:0)
   Glycerol 3-phosphate + Hexadecanoyl-phosphate (n-C16:0) -> 1-hexadecanoyl-sn-glycerol 3-phosphate + H+ + Phosphate  (cytosol)
   Genes: EAA23381_1

25. 1-hexadecanoyl-sn-glycerol 3-phosphate O-acyltransferase (n-C16:0), EC 2.3.1.51
   1-hexadecanoyl-sn-glycerol 3-phosphate + Palmitoyl-ACP (n-C16:0ACP) -> Acyl carrier protein + 1,2-dihexadecanoyl-sn-glycerol 3-phosphate  (cytosol)

26. CDP-diacylglycerol synthetase (n-C16:0), EC 2.7.7.41
   CTP + H+ + 1,2-dihexadecanoyl-sn-glycerol 3-phosphate -> CDP-1,2-dihexadecanoylglycerol + Diphosphate  (cytosol)
   Genes: EAA23502_1 or EAA23969_1

27. Phosphatidylglycerol synthase (n-C16:0), EC 2.7.8.5
   CDP-1,2-dihexadecanoylglycerol + Glycerol 3-phosphate -> CMP + H+ + Phosphatidylglycerophosphate (dihexadecanoyl, n-C16:0)  (cytosol)
   Genes: EAA24363_1

28. Phosphatidylglycerol phosphate phosphatase (n-C16:0), EC 3.1.3.27
   H2O + Phosphatidylglycerophosphate (dihexadecanoyl, n-C16:0) -> Phosphatidylglycerol (dihexadecanoyl, n-C16:0) + Phosphate  (cytosol)
   Genes: EAA25257_1

29. Phosphatidylserine syntase (n-C16:0), EC 2.7.8.8
   CDP-1,2-dihexadecanoylglycerol + L-Serine -> CMP + H+ + Phosphatidylserine (dihexadecanoyl, n-C16:0)  (cytosol)
   Genes: EAA23279_1

30. Phosphatidylserine decarboxylase (n-C16:0), EC 4.1.1.65
   H+ + Phosphatidylserine (dihexadecanoyl, n-C16:0) -> CO2 + Phosphatidylethanolamine (dihexadecanoyl, n-C16:0)  (cytosol)
   Genes: EAA23721_1

31. Acyl-(acyl carrier protein):phosphate acyltransferase (C16:1)
   H+ + Cis-hexadec-9-enoyl-[acyl-carrier protein] (n-C16:1) + Phosphate -> Acyl carrier protein + Hexadecanoyl-phosphate (n-C16:1)  (cytosol)
   Genes: EAA23443_1

32. Acyl-phosphate:glycerol-3-phosphate acyltransferase (C16:1)
   Glycerol 3-phosphate + Hexadecanoyl-phosphate (n-C16:1) -> 1-hexadec-9-enoyl-sn-glycerol 3-phosphate + H+ + Phosphate  (cytosol)
   Genes: EAA23381_1

33. 1-hexadec-7-enoyl-sn-glycerol 3-phosphate O-acyltransferase (n-C16:1), EC 2.3.1.51
   1-hexadec-9-enoyl-sn-glycerol 3-phosphate + Cis-hexadec-9-enoyl-[acyl-carrier protein] (n-C16:1) -> Acyl carrier protein + 1,2-dihexadec-9-enoyl-sn-glycerol 3-phosphate  (cytosol)

34. CDP-diacylglycerol synthetase (n-C16:1), EC 2.7.7.41
   CTP + H+ + 1,2-dihexadec-9-enoyl-sn-glycerol 3-phosphate -> CDP-1,2-dihexadec-9-enoylglycerol + Diphosphate  (cytosol)
   Genes: EAA23502_1 or EAA23969_1

35. Phosphatidylglycerol synthase (n-C16:1), EC 2.7.8.5
   CDP-1,2-dihexadec-9-enoylglycerol + Glycerol 3-phosphate -> CMP + H+ + Phosphatidylglycerophosphate (dihexadec-9-enoyl, n-C16:1)  (cytosol)
   Genes: EAA24363_1

36. Phosphatidylglycerol phosphate phosphatase (n-C16:1), EC 3.1.3.27
   H2O + Phosphatidylglycerophosphate (dihexadec-9-enoyl, n-C16:1) -> Phosphatidylglycerol (dihexadec-9-enoyl, n-C16:1) + Phosphate  (cytosol)
   Genes: EAA25257_1

37. Phosphatidylserine syntase (n-C16:1), EC 2.7.8.8
   CDP-1,2-dihexadec-9-enoylglycerol + L-Serine -> CMP + H+ + Phosphatidylserine (dihexadec-9-enoyl, n-C16:1)  (cytosol)
   Genes: EAA23279_1

38. Phosphatidylserine decarboxylase (n-C16:1), EC 4.1.1.65
   H+ + Phosphatidylserine (dihexadec-9-enoyl, n-C16:1) -> CO2 + Phosphatidylethanolamine (dihexadec-9enoyl, n-C16:1)  (cytosol)
   Genes: EAA23721_1

39. Acyl-(acyl carrier protein):phosphate acyltransferase (C18:0)
   H+ + Octadecanoyl-ACP (n-C18:0ACP) + Phosphate -> Acyl carrier protein + Octadecanoyl-phosphate (n-C18:0)  (cytosol)
   Genes: EAA23443_1

40. Acyl-phosphate:glycerol-3-phosphate acyltransferase (C18:0)
   Glycerol 3-phosphate + Octadecanoyl-phosphate (n-C18:0) -> 1-octadecanoyl-sn-glycerol 3-phosphate + H+ + Phosphate  (cytosol)
   Genes: EAA23381_1

41. 1-octadecanoyl-sn-glycerol 3-phosphate O-acyltransferase (n-C18:0), EC 2.3.1.51
   1-octadecanoyl-sn-glycerol 3-phosphate + Octadecanoyl-ACP (n-C18:0ACP) -> Acyl carrier protein + 1,2-dioctadecanoyl-sn-glycerol 3-phosphate  (cytosol)

42. CDP-diacylglycerol synthetase (n-C18:0), EC 2.7.7.41
   CTP + H+ + 1,2-dioctadecanoyl-sn-glycerol 3-phosphate -> CDP-1,2-dioctadecanoylglycerol + Diphosphate  (cytosol)
   Genes: EAA23502_1 or EAA23969_1

43. Phosphatidylglycerol synthase (n-C18:0), EC 2.7.8.5
   CDP-1,2-dioctadecanoylglycerol + Glycerol 3-phosphate -> CMP + H+ + Phosphatidylglycerophosphate (dioctadecanoyl, n-C18:0)  (cytosol)
   Genes: EAA24363_1

44. Phosphatidylglycerol phosphate phosphatase (n-C18:0), EC 3.1.3.27
   H2O + Phosphatidylglycerophosphate (dioctadecanoyl, n-C18:0) -> Phosphatidylglycerol (dioctadecanoyl, n-C18:0) + Phosphate  (cytosol)
   Genes: EAA25257_1

45. Phosphatidylserine syntase (n-C18:0), EC 2.7.8.8
   CDP-1,2-dioctadecanoylglycerol + L-Serine -> CMP + H+ + Phosphatidylserine (dioctadecanoyl, n-C18:0)  (cytosol)
   Genes: EAA23279_1

46. Phosphatidylserine decarboxylase (n-C18:0), EC 4.1.1.65
   H+ + Phosphatidylserine (dioctadecanoyl, n-C18:0) -> CO2 + Phosphatidylethanolamine (dioctadecanoyl, n-C18:0)  (cytosol)
   Genes: EAA23721_1

47. Acyl-(acyl carrier protein):phosphate acyltransferase (C18:1)
   H+ + Cis-octadec-11-enoyl-[acyl-carrier protein] (n-C18:1) + Phosphate -> Acyl carrier protein + Octadecanoyl-phosphate (n-C18:1)  (cytosol)
   Genes: EAA23443_1

48. Acyl-phosphate:glycerol-3-phosphate acyltransferase (C18:1)
   Glycerol 3-phosphate + Octadecanoyl-phosphate (n-C18:1) -> 1-octadec-11-enoyl-sn-glycerol 3-phosphate + H+ + Phosphate  (cytosol)
   Genes: EAA23381_1

49. 1-octadec-7-enoyl-sn-glycerol 3-phosphate O-acyltransferase (n-C18:1), EC 2.3.1.51
   1-octadec-11-enoyl-sn-glycerol 3-phosphate + Cis-octadec-11-enoyl-[acyl-carrier protein] (n-C18:1) -> Acyl carrier protein + 1,2-dioctadec-11-enoyl-sn-glycerol 3-phosphate  (cytosol)

50. CDP-diacylglycerol synthetase (n-C18:1), EC 2.7.7.41
   CTP + H+ + 1,2-dioctadec-11-enoyl-sn-glycerol 3-phosphate -> CDP-1,2-dioctadec-11-enoylglycerol + Diphosphate  (cytosol)
   Genes: EAA23502_1 or EAA23969_1

51. Phosphatidylglycerol synthase (n-C18:1), EC 2.7.8.5
   CDP-1,2-dioctadec-11-enoylglycerol + Glycerol 3-phosphate -> CMP + H+ + Phosphatidylglycerophosphate (dioctadec-11-enoyl, n-C18:1)  (cytosol)
   Genes: EAA24363_1

52. Phosphatidylglycerol phosphate phosphatase (n-C18:1), EC 3.1.3.27
   H2O + Phosphatidylglycerophosphate (dioctadec-11-enoyl, n-C18:1) -> Phosphatidylglycerol (dioctadec-11-enoyl, n-C18:1) + Phosphate  (cytosol)
   Genes: EAA25257_1

53. Phosphatidylserine syntase (n-C18:1), EC 2.7.8.8
   CDP-1,2-dioctadec-11-enoylglycerol + L-Serine -> CMP + H+ + Phosphatidylserine (dioctadec-11-enoyl, n-C18:1)  (cytosol)
   Genes: EAA23279_1

54. Phosphatidylserine decarboxylase (n-C18:1), EC 4.1.1.65
   H+ + Phosphatidylserine (dioctadec-11-enoyl, n-C18:1) -> CO2 + Phosphatidylethanolamine (dioctadec-11-enoyl, n-C18:1)  (cytosol)
   Genes: EAA23721_1

55. Glycerophosphodiester phosphodiesterase (Glycerophosphocholine), EC 3.1.4.46
   Sn-Glycero-3-phosphocholine + H2O -> Choline + Glycerol 3-phosphate + H+  (cytosol)
   Genes: EAA23907_1 or EAA24569_1 or EAA24842_1

56. Glycerol-3-phosphate acyltransferase (C12:0), EC 2.3.1.15
   Dodecanoyl-ACP (n-C12:0ACP) + Glycerol 3-phosphate -> 1-dodecanoyl-sn-glycerol 3-phosphate + Acyl carrier protein  (cytosol)
   Genes: EAA23443_1

57. Glycerol-3-phosphate acyltransferase (C14:0), EC 2.3.1.15
   Glycerol 3-phosphate + Myristoyl-ACP (n-C14:0ACP) -> 1-tetradecanoyl-sn-glycerol 3-phosphate + Acyl carrier protein  (cytosol)
   Genes: EAA23443_1

58. Glycerol-3-phosphate acyltransferase (C16:0), EC 2.3.1.15
   Glycerol 3-phosphate + Palmitoyl-ACP (n-C16:0ACP) -> 1-hexadecanoyl-sn-glycerol 3-phosphate + Acyl carrier protein  (cytosol)
   Genes: EAA23443_1

59. Glycerol-3-phosphate acyltransferase (C16:1), EC 2.3.1.15
   Glycerol 3-phosphate + Cis-hexadec-9-enoyl-[acyl-carrier protein] (n-C16:1) -> 1-hexadec-9-enoyl-sn-glycerol 3-phosphate + Acyl carrier protein  (cytosol)
   Genes: EAA23443_1

60. Glycerol-3-phosphate acyltransferase (C18:0), EC 2.3.1.15
   Glycerol 3-phosphate + Octadecanoyl-ACP (n-C18:0ACP) -> 1-octadecanoyl-sn-glycerol 3-phosphate + Acyl carrier protein  (cytosol)
   Genes: EAA23443_1

61. Glycerol-3-phosphate acyltransferase (C18:1), EC 2.3.1.15
   Glycerol 3-phosphate + Cis-octadec-11-enoyl-[acyl-carrier protein] (n-C18:1) -> 1-octadec-11-enoyl-sn-glycerol 3-phosphate + Acyl carrier protein  (cytosol)
   Genes: EAA23443_1

62. Glycerol-3-phosphate dehydrogenase (NAD), EC 1.1.1.94
   Glycerol 3-phosphate + NAD+ <-> Dihydroxyacetone phosphate + H+ + NADH  (cytosol)
   Genes: EAA24837_1 or EAA25065_1

63. Glycerophosphodiester phosphodiesterase (Glycerophosphocholine), EC 3.1.4.46
   Sn-Glycero-3-phosphocholine + H2O -> Choline + Glycerol 3-phosphate + H+  (periplasm)
   Genes: EAA24569_1

64. Glycerophosphodiester phosphodiesterase (Glycerophosphoserine), EC 3.1.4.46
   Glycerophosphoserine + H2O -> Glycerol 3-phosphate + H+ + L-Serine  (cytosol)
   Genes: EAA24569_1

65. Glycerophosphodiester phosphodiesterase (Glycerophosphoserine), EC 3.1.4.46
   Glycerophosphoserine + H2O -> Glycerol 3-phosphate + H+ + L-Serine  (periplasm)
   Genes: EAA24569_1

66. Glycerophosphodiester phosphodiesterase (Glycerophosphoinositol), EC 3.1.4.44
   Sn-Glycero-3-phospho-1-inositol + H2O -> Glycerol 3-phosphate + H+ + Myo-Inositol  (cytosol)
   Genes: EAA24569_1

67. Glycerophosphodiester phosphodiesterase (Glycerophosphoinositol), EC 3.1.4.44
   Sn-Glycero-3-phospho-1-inositol + H2O -> Glycerol 3-phosphate + H+ + Myo-Inositol  (periplasm)
   Genes: EAA24569_1

68. Lysophospholipase L2 (2-acylglycerophosphoethanolamine, n-C12:0)
   2-Acyl-sn-glycero-3-phosphoethanolamine (n-C12:0) + H2O -> Dodecanoate (n-C12:0) + Sn-Glycero-3-phosphoethanolamine + H+  (cytosol)

69. 2-acyl-glycerophospho-ethanolamine acyltransferase (n-C12:0)
   2-Acyl-sn-glycero-3-phosphoethanolamine (n-C12:0) + ATP + Dodecanoate (n-C12:0) -> AMP + Phosphatidylethanolamine (didodecanoyl, n-C12:0) + Diphosphate  (cytosol)
   Genes: EAA24905_1

70. 2-acyl-glycerophospho-glycerol acyltransferase (n-C12:0)
   2-Acyl-sn-glycero-3-phosphoglycerol (n-C12:0) + ATP + Dodecanoate (n-C12:0) -> AMP + Phosphatidylglycerol (didodecanoyl, n-C12:0) + Diphosphate  (cytosol)
   Genes: EAA24905_1

71. Glycerophosphodiester phosphodiesterase (Glycerophosphoethanolamine), EC 3.1.4.46
   Sn-Glycero-3-phosphoethanolamine + H2O -> Ethanolamine + Glycerol 3-phosphate + H+  (cytosol)
   Genes: EAA23907_1 or EAA24569_1

72. Lysophospholipase L2 (2-acylglycerophosphoethanolamine, n-C14:0)
   2-Acyl-sn-glycero-3-phosphoethanolamine (n-C14:0) + H2O -> Sn-Glycero-3-phosphoethanolamine + H+ + Tetradecanoate (n-C14:0)  (cytosol)

73. 2-acyl-glycerophospho-ethanolamine acyltransferase (n-C14:0)
   2-Acyl-sn-glycero-3-phosphoethanolamine (n-C14:0) + ATP + Tetradecanoate (n-C14:0) -> AMP + Phosphatidylethanolamine (ditetradecanoyl, n-C14:0) + Diphosphate  (cytosol)
   Genes: EAA24905_1

74. Lysophospholipase L2 (2-acylglycerophosphoethanolamine, n-C18:1)
   2-Acyl-sn-glycero-3-phosphoethanolamine (n-C18:1) + H2O -> Sn-Glycero-3-phosphoethanolamine + H+ + Octadecenoate (n-C18:1)  (cytosol)

75. 2-acyl-glycerophospho-ethanolamine acyltransferase (n-C18:1)
   2-Acyl-sn-glycero-3-phosphoethanolamine (n-C18:1) + ATP + Octadecenoate (n-C18:1) -> AMP + Phosphatidylethanolamine (dioctadec-11-enoyl, n-C18:1) + Diphosphate  (cytosol)
   Genes: EAA24905_1

76. Lysophospholipase L2 (2-acylglycerophosphoglycerol, n-C12:0)
   2-Acyl-sn-glycero-3-phosphoglycerol (n-C12:0) + H2O -> Dodecanoate (n-C12:0) + Glycerophosphoglycerol + H+  (cytosol)

77. Glycerophosphodiester phosphodiesterase (Glycerophosphoglycerol), EC 3.1.4.46
   Glycerophosphoglycerol + H2O -> Glycerol + Glycerol 3-phosphate + H+  (cytosol)
   Genes: EAA23907_1 or EAA24569_1

78. Lysophospholipase L2 (2-acylglycerophosphoglycerol, n-C14:1)
   2-Acyl-sn-glycero-3-phosphoglycerol (n-C14:1) + H2O -> Glycerophosphoglycerol + H+ + Tetradecenoate (n-C14:1)  (cytosol)

79. 2-acyl-glycerophospho-ethanolamine acyltransferase (n-C14:1)
   2-Acyl-sn-glycero-3-phosphoethanolamine (n-C14:1) + ATP + Tetradecenoate (n-C14:1) -> AMP + Phosphatidylethanolamine (ditetradec-7-enoyl, n-C14:1) + Diphosphate  (cytosol)
   Genes: EAA24905_1

80. 2-acyl-glycerophospho-glycerol acyltransferase (n-C14:1)
   2-Acyl-sn-glycero-3-phosphoglycerol (n-C14:1) + ATP + Tetradecenoate (n-C14:1) -> AMP + Phosphatidylglycerol (ditetradec-7-enoyl, n-C14:1) + Diphosphate  (cytosol)
   Genes: EAA24905_1

81. Lysophospholipase L2 (2-acylglycerophosphoglycerol, n-C16:0)
   2-Acyl-sn-glycero-3-phosphoglycerol (n-C16:0) + H2O -> Glycerophosphoglycerol + H+ + Hexadecanoate (n-C16:0)  (cytosol)

82. 2-acyl-glycerophospho-ethanolamine acyltransferase (n-C16:0), EC 2.3.1.40
   2-Acyl-sn-glycero-3-phosphoethanolamine (n-C16:0) + ATP + Hexadecanoate (n-C16:0) -> AMP + Phosphatidylethanolamine (dihexadecanoyl, n-C16:0) + Diphosphate  (cytosol)
   Genes: EAA24905_1

83. 2-acyl-glycerophospho-glycerol acyltransferase (n-C16:0)
   2-Acyl-sn-glycero-3-phosphoglycerol (n-C16:0) + ATP + Hexadecanoate (n-C16:0) -> AMP + Phosphatidylglycerol (dihexadecanoyl, n-C16:0) + Diphosphate  (cytosol)
   Genes: EAA24905_1

84. Lysophospholipase L2 (2-acylglycerophosphoglycerol, n-C16:1)
   2-Acyl-sn-glycero-3-phosphoglycerol (n-C16:1) + H2O -> Glycerophosphoglycerol + H+ + Hexadecenoate (n-C16:1)  (cytosol)

85. 2-acyl-glycerophospho-glycerol acyltransferase (n-C16:1)
   2-Acyl-sn-glycero-3-phosphoglycerol (n-C16:1) + ATP + Hexadecenoate (n-C16:1) -> AMP + Phosphatidylglycerol (dihexadec-9-enoyl, n-C16:1) + Diphosphate  (cytosol)
   Genes: EAA24905_1

86. Lysophospholipase L2 (2-acylglycerophosphoglycerol, n-C18:0)
   2-Acyl-sn-glycero-3-phosphoglycerol (n-C18:0) + H2O -> Glycerophosphoglycerol + H+ + Octadecanoate (n-C18:0)  (cytosol)

87. 2-acyl-glycerophospho-ethanolamine acyltransferase (n-C18:0), EC 2.3.1.40
   2-Acyl-sn-glycero-3-phosphoethanolamine (n-C18:0) + ATP + Octadecanoate (n-C18:0) -> AMP + Phosphatidylethanolamine (dioctadecanoyl, n-C18:0) + Diphosphate  (cytosol)
   Genes: EAA24905_1

88. 2-acyl-glycerophospho-glycerol acyltransferase (n-C18:0)
   2-Acyl-sn-glycero-3-phosphoglycerol (n-C18:0) + ATP + Octadecanoate (n-C18:0) -> AMP + Phosphatidylglycerol (dioctadecanoyl, n-C18:0) + Diphosphate  (cytosol)
   Genes: EAA24905_1

89. Phosphatidylglycerol phosphate phosphatase (periplasm, n-C14:0), EC 3.1.3.27
   H2O + Phosphatidylglycerophosphate (didodecanoyl, n-C12:0) -> Phosphatidylglycerol (didodecanoyl, n-C12:0) + Phosphate  (periplasm)
   Genes: EAA25257_1

90. Phospholipase A1 (phosphatidylglycerol, n-C12:0) (periplasm)
   H2O + Phosphatidylglycerol (didodecanoyl, n-C12:0) -> 2-Acyl-sn-glycero-3-phosphoglycerol (n-C12:0) + Dodecanoate (n-C12:0) + H+  (periplasm)

91. Phosphatidylglycerol phosphate phosphatase (periplasm, n-C14:0)
   H2O + Phosphatidylglycerophosphate (ditetradecanoyl, n-C14:0) -> Phosphatidylglycerol (ditetradecanoyl, n-C14:0) + Phosphate  (periplasm)
   Genes: EAA25257_1

92. Cardiolipin synthase (periplasmic, n-C14:0)
   2 Phosphatidylglycerol (ditetradecanoyl, n-C14:0) <-> Cardiolipin (tetratetradecanoyl, n-C14:0) + Glycerol  (periplasm)

93. Cardiolipin hydrolase (periplasm, n-C14:0)
   Cardiolipin (tetratetradecanoyl, n-C14:0) + H2O -> H+ + 1,2-ditetradecanoyl-sn-glycerol 3-phosphate + Phosphatidylglycerol (ditetradecanoyl, n-C14:0)  (periplasm)

94. Phospholipase A2 (phosphatidate, n-C14:0) (periplasm), EC 3.1.1.4
   H2O + 1,2-ditetradecanoyl-sn-glycerol 3-phosphate -> 1-tetradecanoyl-sn-glycerol 3-phosphate + H+ + Tetradecanoate (n-C14:0)  (periplasm)

95. Lysophospholipase L1 (2-acylglycerophosphotidate, n-C14:0) (periplasm), EC 3.1.1.5
   1-tetradecanoyl-sn-glycerol 3-phosphate + H2O -> Glycerol 3-phosphate + H+ + Tetradecanoate (n-C14:0)  (periplasm)

96. Phosphatidylglycerol phosphate phosphatase (periplasm, n-C14:1)
   H2O + Phosphatidylglycerophosphate (ditetradec-7-enoyl, n-C14:1) -> Phosphatidylglycerol (ditetradec-7-enoyl, n-C14:1) + Phosphate  (periplasm)
   Genes: EAA25257_1

97. Phospholipase A1 (phosphatidylglycerol, n-C14:1) (periplasm)
   H2O + Phosphatidylglycerol (ditetradec-7-enoyl, n-C14:1) -> 2-Acyl-sn-glycero-3-phosphoglycerol (n-C14:1) + H+ + Tetradecenoate (n-C14:1)  (periplasm)

98. Phosphatidylglycerol phosphate phosphatase (periplasm, n-C16:0), EC 3.1.3.27
   H2O + Phosphatidylglycerophosphate (dihexadecanoyl, n-C16:0) -> Phosphatidylglycerol (dihexadecanoyl, n-C16:0) + Phosphate  (periplasm)
   Genes: EAA25257_1

99. Phospholipase A1 (phosphatidylglycerol, n-C16:0) (periplasm)
   H2O + Phosphatidylglycerol (dihexadecanoyl, n-C16:0) -> 2-Acyl-sn-glycero-3-phosphoglycerol (n-C16:0) + H+ + Hexadecanoate (n-C16:0)  (periplasm)

100. Phosphatidylglycerol phosphate phosphatase (periplasm, n-C16:1), EC 3.1.3.27
   H2O + Phosphatidylglycerophosphate (dihexadec-9-enoyl, n-C16:1) -> Phosphatidylglycerol (dihexadec-9-enoyl, n-C16:1) + Phosphate  (periplasm)
   Genes: EAA25257_1

101. Phospholipase A1 (phosphatidylglycerol, n-C16:1) (periplasm)
   H2O + Phosphatidylglycerol (dihexadec-9-enoyl, n-C16:1) -> 2-Acyl-sn-glycero-3-phosphoglycerol (n-C16:1) + H+ + Hexadecenoate (n-C16:1)  (periplasm)

102. Phosphatidylglycerol phosphate phosphatase (periplasm, n-C18:0), EC 3.1.3.27
   H2O + Phosphatidylglycerophosphate (dioctadecanoyl, n-C18:0) -> Phosphatidylglycerol (dioctadecanoyl, n-C18:0) + Phosphate  (periplasm)
   Genes: EAA25257_1

103. Phospholipase A1 (phosphatidylglycerol, n-C18:0) (periplasm)
   H2O + Phosphatidylglycerol (dioctadecanoyl, n-C18:0) -> 2-Acyl-sn-glycero-3-phosphoglycerol (n-C18:0) + H+ + Octadecanoate (n-C18:0)  (periplasm)

104. Phosphatidylglycerol phosphate phosphatase (periplasm, n-C18:1), EC 3.1.3.27
   H2O + Phosphatidylglycerophosphate (dioctadec-11-enoyl, n-C18:1) -> Phosphatidylglycerol (dioctadec-11-enoyl, n-C18:1) + Phosphate  (periplasm)
   Genes: EAA25257_1

105. Phospholipase A2 (phosphatidylglycerol, n-C18:1) (periplasm)
   H2O + Phosphatidylglycerol (dioctadec-11-enoyl, n-C18:1) -> 1-Acyl-sn-glycero-3-phosphoglycerol (n-C18:1) + H+ + Octadecenoate (n-C18:1)  (periplasm)

106. Lysophospholipase L1 (2-acylglycerophosphoglycerol, n-C18:1) (periplasm)
   1-Acyl-sn-glycero-3-phosphoglycerol (n-C18:1) + H2O -> Glycerophosphoglycerol + H+ + Octadecenoate (n-C18:1)  (periplasm)

107. Glycerophosphodiester phosphodiesterase (Glycerophosphoglycerol), EC 3.1.4.46
   Glycerophosphoglycerol + H2O -> Glycerol + Glycerol 3-phosphate + H+  (periplasm)
   Genes: EAA24569_1

108. Phospholipase A1 (phosphatidylethanolamine, n-C12:0) (periplasm)
   H2O + Phosphatidylethanolamine (didodecanoyl, n-C12:0) -> 2-Acyl-sn-glycero-3-phosphoethanolamine (n-C12:0) + Dodecanoate (n-C12:0) + H+  (periplasm)

109. Phospholipase A1 (phosphatidylethanolamine, n-C14:0) (periplasm)
   H2O + Phosphatidylethanolamine (ditetradecanoyl, n-C14:0) -> 2-Acyl-sn-glycero-3-phosphoethanolamine (n-C14:0) + H+ + Tetradecanoate (n-C14:0)  (periplasm)

110. Phospholipase A1 (phosphatidylethanolamine, n-C14:1) (periplasm)
   H2O + Phosphatidylethanolamine (ditetradec-7-enoyl, n-C14:1) -> 2-Acyl-sn-glycero-3-phosphoethanolamine (n-C14:1) + H+ + Tetradecenoate (n-C14:1)  (periplasm)

111. Phospholipase A1 (phosphatidylethanolamine, n-C18:1) (periplasm)
   H2O + Phosphatidylethanolamine (dioctadec-11-enoyl, n-C18:1) -> 2-Acyl-sn-glycero-3-phosphoethanolamine (n-C18:1) + H+ + Octadecenoate (n-C18:1)  (periplasm)

112. Phospholipase A2 (phosphatidylethanolamine, n-C18:0) (periplasm)
   H2O + Phosphatidylethanolamine (dioctadecanoyl, n-C18:0) -> 1-Acyl-sn-glycero-3-phosphoethanolamine (n-C18:0) + H+ + Octadecanoate (n-C18:0)  (periplasm)

113. Lysophospholipase L1 (2-acylglycerophosphoethanolamine, n-C18:0) (periplasm)
   1-Acyl-sn-glycero-3-phosphoethanolamine (n-C18:0) + H2O -> Sn-Glycero-3-phosphoethanolamine + H+ + Octadecanoate (n-C18:0)  (periplasm)

114. Glycerophosphodiester phosphodiesterase (Glycerophosphoethanolamine), EC 3.1.4.46
   Sn-Glycero-3-phosphoethanolamine + H2O -> Ethanolamine + Glycerol 3-phosphate + H+  (periplasm)
   Genes: EAA24569_1

Genes: EAA24905_1, EAA23443_1, EAA23381_1, EAA23502_1, EAA23969_1, EAA24837_1, EAA25065_1, EAA23907_1, EAA24569_1, EAA24842_1, EAA25257_1, EAA24363_1, EAA23721_1, EAA23279_1